One subsystem of Lactobacillus sakei strain RI-500 (Tjmoutinho/Lactobacillus), a genome-scale metabolic model of Latilactobacillus sakei: 5 reactions and 5 genes.
The model file names no subsystems; reactions are grouped by the subsystem or pathway that their identifiers have in BiGG, VMH, KEGG or MetaCyc, so a group may be only a fragment of its pathway.

1. N-Acetyl-L-aspartate amidohydrolase, EC 3.5.1.15
   H2O + N-Acetyl-L-aspartate <=> Acetate + L-Aspartate  (cytosol)
   Genes: 1599__SBML_DOTBSBML_DOT__peg_._1069

2. L-Aspartate:2-oxoglutarate aminotransferase, EC 2.6.1.1
   2-Oxoglutarate + L-Aspartate <=> L-Glutamate + Oxaloacetate  (cytosol)
   Genes: 1599__SBML_DOTBSBML_DOT__peg_._481

3. L-Glutamate:ammonia ligase (ADP-forming), EC 6.3.1.2
   ATP + NH3 + L-Glutamate => ADP + Phosphate + L-Glutamine + H+  (cytosol)
   Genes: 1599__SBML_DOTBSBML_DOT__peg_._1698

4. Carbon-dioxide:ammonia ligase (ADP-forming,carbamate-phosphorylating), EC 6.3.4.16, 6.3.4.16-
   H2O + 2 ATP + CO2 + NH3 <=> 2 ADP + Phosphate + 3 H+ + Carbamoylphosphate  (cytosol)
   Genes: 1599__SBML_DOTBSBML_DOT__peg_._922

5. L-Asparagine amidohydrolase, EC 3.5.1.1, 3.5.1.38
   H2O + L-Asparagine => NH3 + L-Aspartate  (cytosol)
   Genes: 1599__SBML_DOTBSBML_DOT__peg_._453

Subsystem: Alanine, aspartate and glutamate metabolism